GCF_042847175.1 (pascalaldo/bigg_models_data), a genome-scale metabolic model of an organism or community that the file does not name: subsystems with one or two reactions
The model file names no subsystems; reactions are grouped by the subsystem or pathway that their identifiers have in BiGG, VMH, KEGG or MetaCyc, so a group may be only a fragment of its pathway.

Alternate Carbon
- H+ + L-Lactaldehyde + NADPH <=> 1,3-Propanediol + NADP+ in the cytosol. 1,3-propanediol dehydrogenase, encoded by CLOINNGCF_042847175_18460.

Pantothenate and CoA biosynthesis
- 2-Dehydropantoate <=> 3-Methyl-2-oxobutanoate + Formaldehyde in the cytosol. 2-dehydropantoate formaldehyde-lyase (3-methyl-2-oxobutanoate-forming) (EC 2.1.2.11, 4.1.2.12), no gene assigned.

Alanine, aspartate and glutamate metabolism
- 2-Oxoglutarate + Beta-Alanine <=> L-Glutamate + Malonate semialdehyde in the cytosol. 3-Aminopropanoate 2-oxoglutarate aminotransferase, no gene assigned.
- Pyruvate + L-Serine => L-Alanine + Hydroxypyruvate in the cytosol. Serine-pyruvate aminotransferase (EC 2.6.1.51), encoded by CLOINNGCF_042847175_07810.

Urea cycle and metabolism of amino groups
- 4-Aminobutanal + H2O + NADP+ <=> 4-Aminobutanoate + 2 H+ + NADPH in the cytosol. 4-Aminobutyraldehyde:NAD+ oxidoreductase (EC 1.2.1.3), no gene assigned.

Aromatic Acid Breakdown
- 4-Hydroxyphenylacetaldehyde + H2O + NAD+ <=> 4-Hydroxyphenylacetate + 2 H+ + NADH in the cytosol. Aldehyde dehydrogenase  4 hydroxyphenylacetaldehyde  NAD (EC 1.2.1.53), encoded by CLOINNGCF_042847175_07650.

Energy Production and Conversion
- H2O + Salicin 6-phosphate <=> 2-(Hydroxymethyl)phenol + Beta D glucose 6 phosphate in the cytosol. Salicin 6-phosphate glucohydrolase, encoded by CLOINNGCF_042847175_03315.
- Glyceraldehyde 3-phosphate + NAD+ + Phosphate => 3-Phospho-D-glyceroyl phosphate + NADH + H+ in the cytosol. Glyceraldehyde-3-phosphate dehydrogenase, encoded by CLOINNGCF_042847175_01005.

Alternate Carbon, Butanediol Metabolism
- R Acetoin + CoA + NAD+ => Acetaldehyde + Acetyl-CoA + H+ + NADH in the cytosol. Acetoin dehydrogenase, encoded by CLOINNGCF_042847175_04440 or CLOINNGCF_042847175_10805.

aminophosphonate metabolism
- 2-Aminoethylphosphonate + Pyruvate => Phosphonoacetaldehyde + L-Alanine + H+ in the cytosol. 2 aminoethylphosphonate pyruvate transaminase (EC 2.6.1.37), encoded by CLOINNGCF_042847175_05980.
- Phosphonoacetaldehyde + H2O => Acetaldehyde + Phosphate in the cytosol. Phosphonoacetaldehyde hydrolase (EC 3.11.1.1), encoded by CLOINNGCF_042847175_05980.

Coenzymes and prosthetic groups
- 5-amino-1-(5-phospho-D-ribosyl)imidazole + H2O => 4-Amino-5-hydroxymethyl-2-methylpyrimidine + Glycolaldehyde + 0.5 O2 + Phosphate in the cytosol. 4 amino 5 hydroxymethyl 2 methylpyrimidine synthetase, encoded by CLOINNGCF_042847175_06660.

Purine metabolism (De novo)
- 5-amino-1-(5-phospho-D-ribosyl)imidazole + ATP + CO2 + H2O => 5-amino-1-(5-phospho-D-ribosyl)imidazole-4-carboxylate + ADP + 2 H+ + Phosphate in the cytosol. Phosphoribosylaminoimidazole carboxylase  ATP dependent, encoded by CLOINNGCF_042847175_00300.
- ATP + Glycine + 5-Phospho-beta-D-ribosylamine <=> ADP + N1-(5-Phospho-D-ribosyl)glycinamide + H+ + Phosphate in the cytosol. Phosphoribosylamine---glycine ligase (EC 6.3.4.13), encoded by CLOINNGCF_042847175_02555.

IMP Biosynthesis
- 5-amino-1-(5-phospho-D-ribosyl)imidazole + CO2 <=> 5-amino-1-(5-phospho-D-ribosyl)imidazole-4-carboxylate + H+ in the cytosol. Phosphoribosylaminoimidazole carboxylase (EC 4.1.1.21), encoded by CLOINNGCF_042847175_00300.

Vitamin B12 and protoheme metabolism
- S-Adenosyl-L-methionine + 7 H+ + Uroporphyrinogen III => S-Adenosyl-L-homocysteine + Precorrin-1 in the cytosol. SAMU3, encoded by CLOINNGCF_042847175_12775.
- S-Adenosyl-L-methionine + Precorrin-1 => S-Adenosyl-L-homocysteine + Dihydrosirohydrochlorin + 8 H+ in the cytosol. ALMPC, encoded by CLOINNGCF_042847175_12775.

Cofactor and Prosthetic Group Biosynthesis, Pantothenate and CoA Biosynthesis
- ATP + H+ + Pantetheine 4'-phosphate => Dephospho-CoA + Diphosphate in the cytosol. ATP:pantetheine-4'-phosphate adenylyltransferase (EC 2.7.7.3), encoded by CLOINNGCF_042847175_12880.

Aromatic Compound degradation
- CoA + 4 H+ + O-Succinylbenzoyl-CoA <=> Benzoyl-CoA + Succinyl-CoA in the cytosol. Benzoylsuccinyl-CoA thiolase, no gene assigned.
- Benzoate + 4 H+ + Succinyl-CoA <=> Benzoyl-CoA + Succinate in the cytosol. Succinyl:benzoate CoA transferase, no gene assigned.

Lysine degradation
- Acetoacetate + Butanoyl-CoA => Acetoacetyl-CoA + Butyrate (n-C4:0) in the cytosol. BUTCT2, no gene assigned.

ROS Detoxification
- 2 Hydrogen peroxide => 2 H2O + O2 in the cytosol. Catalase (EC 1.11.1.21, 1.11.1.6), encoded by CLOINNGCF_042847175_21640.
- 2 H+ + 2 Superoxide anion => Hydrogen peroxide + O2 in the cytosol. Superoxide dismutase (EC 1.15.1.1), encoded by CLOINNGCF_042847175_11165.

Alternate Carbon and Nitrogen source, Amines and Polyamines Metabolism
- Choline sulfate + H2O => Choline + H+ + Sulfate in the cytosol. CHOLINE-SULFATASE-RXN (EC 3.1.6.6), encoded by CLOINNGCF_042847175_16165.

Redox Metabolism
- Carboxymycobactin T (R=8 carbon, final carbon is carboxyl group) [cytosol] + Iron (Fe3+) [extracellular space] => Iron(III) chelated carboxymycobactin T (R=8 carbon, final carbon is carboxyl group) [cytosol]. CMCBTFL, encoded by CLOINNGCF_042847175_04025.
- Iron(III) chelated carboxymycobactin T (R=8 carbon, final carbon is carboxyl group) => Carboxymycobactin T (R=8 carbon, final carbon is carboxyl group) + Iron (Fe3+) + H+ in the cytosol. CMCBTFU, encoded by CLOINNGCF_042847175_04025.

Folate biosynthesis
- Dihydroneopterin => 2 Amino 4 hydroxy 6 hydroxymethyl 7 8 dihydropteridine + Glycolaldehyde in the cytosol. Dihydroneopterin aldolase, no gene assigned.
- 2 Amino 4 hydroxy 6 hydroxymethyl 7 8 dihydropteridine + 4-Aminobenzoate => Dihydropteroate + H2O in the cytosol. Dihydropteroate synthase, no gene assigned.

Energy Metabolism
- FADH2 + Menaquinone 8 => FAD + Menaquinol 8 in the cytosol. Menaquinone:FAD oxidoreductase, encoded by CLOINNGCF_042847175_18970.

Transport, solvent extrusion
- Formaldehyde [cytosol] + H+ [periplasm] => Formaldehyde [periplasm] + H+ [cytosol]. Formaldehyde extrusion  pp, encoded by CLOINNGCF_042847175_18775.

Phosphate and sulfur
- Flavin mononucleotide reduced C17H21N4O9P + O2 + Sulfoacetate => FMN C17H19N4O9P + Glyoxylate + H2O + H+ + Sulfite in the cytosol. FMN dependent monooxygenase  sulfoacetate, no gene assigned.

Iron uptake and metabolism
- Iron (Fe3+) + Pyoverdine P putida specific <=> Ferrypyoverdine P putida KT2440 specific in the extracellular space. Ferripyoverdine complex formation  P putida KT2440 specific, spontaneous (no gene).

Membrane bioenergetics
- FMN C17H19N4O9P + H+ + NADPH => Flavin mononucleotide reduced C17H21N4O9P + NADP+ in the cytosol. FMN reductase  NADPH dependent, encoded by CLOINNGCF_042847175_00105.

Alternate Carbon source
- D Galactosamine C6H13NO5 [periplasm] + Phosphoenolpyruvate [cytosol] => D Galactosamine 6 phosphate C6H14NO8P [cytosol] + Pyruvate [cytosol]. D Galactosamine transport via PEPPyr  periplasm, encoded by CLOINNGCF_042847175_01070 and CLOINNGCF_042847175_10455 and CLOINNGCF_042847175_10460.
- D Galactosamine 6 phosphate C6H14NO8P + H2O => Ammonium + D-Tagatose 6-phosphate in the cytosol. N Acetyl D Galactosamine 6 phosphate isomerase (EC 5.3.1.-), encoded by CLOINNGCF_042847175_10465.

Putative Transporters
- 4-Aminobutanoate [cytosol] + L-Glutamate [extracellular space] <=> 4-Aminobutanoate [extracellular space] + L-Glutamate [cytosol]. 4-aminobutyrate/glutamate antiport, encoded by CLOINNGCF_042847175_20820.

Glyoxylate Metabolism
- ATP + (R)-Glycerate => 3-Phospho-D-glycerate + ADP + H+ in the cytosol. Glycerate kinase (EC 2.7.1.31), encoded by CLOINNGCF_042847175_03115 or CLOINNGCF_042847175_04260.
- Glyoxylate + H+ + NADH => Glycolate + NAD+ in the cytosol. Glycolate dehydrogenase (NAD) (EC 1.1.1.26, 1.1.1.29, 1.1.1.79), encoded by CLOINNGCF_042847175_10575.

Glutathione metabolism
- Reduced glutathione + H2O => Cys Gly + L-Glutamate in the cytosol. Glutathione hydralase (periplasmic) (EC 3.4.19.13), encoded by CLOINNGCF_042847175_02715.

Nitrite metabolism
- 2 H+ + Hydroxylamine + NADH <=> H2O + NAD+ + Ammonium in the cytosol. Hydroxylamine reductase (EC 1.7.1.10, 1.7.99.1), encoded by CLOINNGCF_042847175_09160.

Citrate cycle (TCA cycle)
- Isocitrate + NAD+ <=> 2-Oxoglutarate + CO2 + NADH in the cytosol. Isocitrate dehydrogenase (NAD) (EC 1.1.1.286, 1.1.1.41), encoded by CLOINNGCF_042847175_17460.

Amino acid metabolism: Valine, Leucine and Isoleucine biosynthesis
- (S)-2-Aceto-2-hydroxybutanoate => (R)-3-Hydroxy-3-methyl-2-oxopentanoate in the cytosol. Ketol-acid reductoisomerase, encoded by CLOINNGCF_042847175_13415.
- (R)-3-Hydroxy-3-methyl-2-oxopentanoate + H+ + NADPH => (R)-2,3-Dihydroxy-3-methylpentanoate + NADP+ in the cytosol. Ketol-acid reductoisomerase, (R)-2,3-Dihydroxy-3-methylpentanoate forming, encoded by CLOINNGCF_042847175_13415.

Terpenoid backbone biosynthesis
- 2-C-methyl-D-erythritol 2,4-cyclodiphosphate + Reduced ferredoxin + H+ <=> Oxidized ferredoxin + 1-hydroxy-2-methyl-2-(E)-butenyl 4-diphosphate + H2O in the cytosol. MECDPDH4E, encoded by CLOINNGCF_042847175_11605.

Methylglyoxal Metabolism
- Dihydroxyacetone phosphate => Methylglyoxal + Phosphate in the cytosol. Methylglyoxal synthase (EC 4.2.3.3), spontaneous (no gene).

Inositol phosphate metabolism
- D-Glucose 6-phosphate => 1D-myo-Inositol 1-phosphate in the cytosol. Myo Inositol 1 phosphate synthase (EC 5.5.1.4), no gene assigned.

Inositol Metabolism
- CoA + Malonate semialdehyde + NAD+ => Acetyl-CoA + CO2 + NADH in the cytosol. Methylmalonate-semialdehyde dehydrogenase (malonic semialdehyde) (EC 1.2.1.18, 1.2.1.27), no gene assigned.

Sulfur metabolism
- Methanethiol + 3 H2O + 3 NADP+ <=> 4 H+ + Methanesulfonate + 3 NADPH in the cytosol. Metanesulfonate reductase  NADPH2 (EC 1.8.2.2), no gene assigned.

Cofactor biosynthesis: Folate biosynthesis
- 2 H+ + 5,10-Methylenetetrahydrofolate + NADPH => 5-Methyltetrahydrofolate + NADP+ in the cytosol. 5, 10 methylenetetrahydrofolate reductase NADPH (EC 1.5.1.20), encoded by CLOINNGCF_042847175_13910.

beta-Alanine metabolism
- L-Carnosine + H2O => Beta-Alanine + L-Histidine in the cytosol. Nalpha-(beta-alanyl)-L-histidine hydrolase IR, encoded by CLOINNGCF_042847175_02000.

Other
- H+ + Ammonia <=> Ammonium in the cytosol. Ammomnium proton dissociation, spontaneous (no gene).

Biomass and maintenance functions
- ATP + H2O => ADP + H+ + Phosphate in the cytosol. Nucleoside-triphosphatase (ATP) (EC 3.6.1.15, 3.6.1.3, 3.6.1.5, 3.6.1.8, 3.6.3.1, 3.6.3.10, 3.6.3.11, 3.6.3.12, 3.6.3.14, 3.6.3.15, 3.6.3.16, 3.6.3.17, 3.6.3.18, 3.6.3.19, 3.6.3.2, 3.6.3.20, 3.6.3.21, 3.6.3.22, 3.6.3.23, 3.6.3.24, 3.6.3.25, 3.6.3.26, 3.6.3.27, 3.6.3.28, 3.6.3.29, 3.6.3.3, 3.6.3.30, 3.6.3.31, 3.6.3.32, 3.6.3.33, 3.6.3.34, 3.6.3.35, 3.6.3.36, 3.6.3.37, 3.6.3.38, 3.6.3.39, 3.6.3.4, 3.6.3.40, 3.6.3.41, 3.6.3.42, 3.6.3.43, 3.6.3.44, 3.6.3.46, 3.6.3.47, 3.6.3.48, 3.6.3.49, 3.6.3.5, 3.6.3.50, 3.6.3.51, 3.6.3.52, 3.6.3.53, 3.6.3.54, 3.6.3.6, 3.6.3.7, 3.6.3.8, 3.6.3.9, 3.6.4.1, 3.6.4.10, 3.6.4.11, 3.6.4.12, 3.6.4.13, 3.6.4.2, 3.6.4.3, 3.6.4.4, 3.6.4.5, 3.6.4.6, 3.6.4.7, 3.6.4.8, 3.6.4.9), encoded by CLOINNGCF_042847175_20280.
- ATP + H2O => ADP + H+ + Phosphate in the cytosol. ATP maintenance requirement (EC 3.6.1.15, 3.6.1.3, 3.6.1.5), no gene assigned.

Nitrogen metabolism
- 5 H+ + 3 NADPH + Nitrite => 2 H2O + 3 NADP+ + Ammonium in the cytosol. Nitrite Reductase (NADPH) (EC 1.7.1.4), encoded by CLOINNGCF_042847175_11695.

TCA cycle
- ATP + Bicarbonate + Pyruvate => ADP + H+ + Oxaloacetate + Phosphate in the cytosol. Pyruvate carboxylase (EC 6.4.1.1), encoded by CLOINNGCF_042847175_19040.

Vitamins and Cofactor Biosynthesis
- D-4'-Phosphopantothenate + CTP + L-Cysteine => N-((R)-4-Phosphopantothenoyl)-L-cysteine + CDP + H+ + Phosphate in the cytosol. Phosphopantothenate-cysteine ligase (EC 6.3.2.5), encoded by CLOINNGCF_042847175_17105.

CoA Biosynthesis
- D-4'-Phosphopantothenate + ATP + L-Cysteine => N-((R)-4-Phosphopantothenoyl)-L-cysteine + AMP + H+ + Diphosphate in the cytosol. 4'-Phosphopantothenate:L-cysteine ligase (EC 6.3.2.5), encoded by CLOINNGCF_042847175_17105.

Translation
- Alpha-D-Ribose 5-phosphate + Uracil => H2O + Pseudouridine 5 phosphate in the cytosol. Pseudouridylate synthase, encoded by CLOINNGCF_042847175_17600.

Raffinose Metabolism
- H2O + Raffinose => D-Fructose + Melibiose in the cytosol. Raffinose hydrolyzing enzyme (EC 3.2.1.26), encoded by CLOINNGCF_042847175_21120.

Thiamine metabolism
- H2O + Thiamin monophosphate => Phosphate + Thiamin in the cytosol. Thiamin phosphatase (EC 3.1.3.2), no gene assigned.
- H2O + Thiamin => 4-Amino-5-hydroxymethyl-2-methylpyrimidine + 4-Methyl-5-(2-hydroxyethyl)-thiazole + H+ in the cytosol. Thiaminase (EC 3.5.99.2), no gene assigned.

Tryptophan metabolism
- 2-Oxoglutarate + L-Tryptophan <=> L-Glutamate + Indolepyruvate in the cytosol. Tryptophan transaminase (EC 2.6.1.27), encoded by CLOINNGCF_042847175_09355.

Aminosugar metabolism
- UDP-N-acetyl-D-glucosamine <=> UDP-N-acetyl-D-galactosamine in the cytosol. UDP-N-acetylglucosamine 4-epimerase (EC 5.1.3.2, 5.1.3.7), no gene assigned.

Amino sugar and nucleotide sugar metabolism
- H+ + NADH + UDP-N-acetyl-3-O-(1-carboxyvinyl)-D-glucosamine => NAD+ + UDP-N-acetylmuramate in the cytosol. UAGHD, encoded by CLOINNGCF_042847175_18840.

Channel-type facilitator
- Zinc [extracellular space] => Zinc [cytosol]. Cation Diffusion Facilitator (Cdf) Tcdb:2.A.4.2.3, encoded by CLOINNGCF_042847175_04280 or CLOINNGCF_042847175_13340 or CLOINNGCF_042847175_20315.